A KEGG organism pathway
Organism: Streptococcus dysgalactiae subsp. equisimilis ATCC 12394 (Prokaryotes > Bacteria > Bacilli > Streptococcus)
Derived from the reference map by orthology, which does not show that the pathway is active here.

Reaction sequence 1
(1) Acetyl-CoA <=> Acetyl phosphate. Acetyl-CoA + Orthophosphate <=> CoA + Acetyl phosphate (R00230, EC 2.3.1.8). Catalysed by phosphate acetyltransferase: eutD (SDE12394_05020).
(2) Acetyl phosphate <=> Acetate. ATP + Acetate <=> ADP + Acetyl phosphate (R00315, EC 2.7.2.1). Catalysed by acetate kinase: SDE12394_00545.

Name of this pathway: Taurine and hypotaurine metabolism - Streptococcus dysgalactiae subsp. equisimilis ATCC 12394
KEGG pathway sdg00430
Class: Metabolism > Metabolism of other amino acids

Modules complete in this genome
* Phosphate acetyltransferase-acetate kinase pathway, acetyl-CoA => acetate (M00579)
